EMBL GEMs Pseudomonas otitidis DSM 17224: Phosphate and sulfur
Organism: Pseudomonas otitidis DSM 17224
8 reactions and 2 genes.
The model file names no subsystems; reactions are grouped by the subsystem or pathway that their identifiers have in BiGG, VMH, KEGG or MetaCyc, so a group may be only a fragment of its pathway.

1. FMN dependent monooxygenase  ethanesulfonate (FDMO1)
   O2 + Ethanesulfonate + Flavin mononucleotide reduced → Acetaldehyde + FMN + H+ + H2O + Sulfite  (cytosol)
   Genes: WP_074968356.1

2. Sulfite reductase  NADPH2 (SULR_1), EC 1.8.1.2
   4 H+ + 3 NADPH + Sulfite → 3 H2O + Hydrogen sulfide + 3 NADP+  (cytosol)
   Genes: PotMrB4_RS23445

3. FmnRD dependent monooxygenase  methanesulfonate (FDMO_1)
   Methanesulfonate + O2 + Flavin mononucleotide reduced → Formaldehyde + FMN + H+ + H2O + Sulfite  (cytosol)
   Genes: WP_074968356.1

4. FMN dependent monooxygenase  butanesulfonate (FDMO2_1)
   O2 + Butanesulfonate + Flavin mononucleotide reduced → Butanal + FMN + H+ + H2O + Sulfite  (cytosol)
   Genes: WP_074968356.1

5. FMN dependent monooxygenase  hexanesulfonate (FDMO3_1)
   O2 + Flavin mononucleotide reduced + Hexanesulfonate → FMN + H+ + H2O + Sulfite + Hexanal  (cytosol)
   Genes: WP_074968356.1

6. FMN dependent monooxygenase  taurine (FDMO4_1)
   O2 + Taurine + Flavin mononucleotide reduced → FMN + H+ + H2O + Sulfite + Aminoacetaldehyde  (cytosol)
   Genes: WP_074968356.1

7. FMN dependent monooxygenase  sulfoacetate (FDMO5_1)
   O2 + Flavin mononucleotide reduced + Sulfoacetate → FMN + Glyoxylate + H+ + H2O + Sulfite  (cytosol)
   Genes: WP_074968356.1

8. FMN dependent monooxygenase  isethionate (FDMO6_1)
   O2 + Flavin mononucleotide reduced + Isethionate → FMN + Glycolaldehyde + H+ + H2O + Sulfite  (cytosol)
   Genes: WP_074968356.1